AGORA2 Escherichia coli KTE203: Methane metabolism
Organism: Escherichia coli KTE203
5 reactions and 6 genes.

1. 6-phospho-3-hexuloisomerase (6P3HXI), EC 5.3.1.27
   D-arabino-6-Phospho-hex-3-ulose ⇌ D-Fructose 6-phosphate  (cytosol)
   Genes: A15G_RS20300 or WP_001149592.1

2. alpha,beta-Dihydroxyethyl-TPP:formaldehyde glycolaldehydetransferase (FALDGAT)
   alpha,beta-Dihydroxyethyl-ThDP + formaldehyde ⇌ glycerone + H+ + Thiamine diphosphate  (cytosol)
   Genes: WP_000006806.1

3. D-Xylulose-5-phosphate:formaldehyde glycolaldehydetransferase (X5PGAT)
   formaldehyde + D-xylulose 5-phosphate(2-) ⇌ glycerone + Glyceraldehyde 3-phosphate  (cytosol)
   Genes: WP_000006806.1

4. formaldehyde dehydrogenase (FALDH2), EC 1.1.1, 1.1.1.284
   hydroxymethylglutathione + NAD+ ⇌ S-formylglutathionate(1-) + H+ + NADH  (cytosol)
   Genes: A15G_RS14545 or WP_000842102.1

5. S-(hydroxymethyl)glutathione:NADP+ oxidoreductase (SHMGTyOX), EC 1.1.1.284
   S-(hydroxymethyl)glutathione(1-) + NADP+ ⇌ S-formylglutathionate(1-) + H+ + NADPH  (cytosol)
   Genes: WP_000646146.1 or (WP_000842102.1 or A15G_RS14545)

Genes: A15G_RS20300, WP_001149592.1, WP_000006806.1, A15G_RS14545, WP_000842102.1, WP_000646146.1